A KEGG organism pathway
Organism: Buchnera aphidicola 5A (Acyrthosiphon pisum) (Prokaryotes > Bacteria > Enterobacteria > Buchnera)
Projected from a reference pathway through KEGG orthologs, so not all of it need apply to this organism.

Reactions:
  [Dihydrolipoyllysine-residue succinyltransferase] S-glutaryldihydrolipoyllysine => Glutaryl-CoA. Glutaryl-CoA + Enzyme N6-(dihydrolipoyl)lysine <=> CoA + [Dihydrolipoyllysine-residue succinyltransferase] S-glutaryldihydrolipoyllysine (R02571, EC 2.3.1.61). Catalysed by 2-oxoglutarate dehydrogenase E2 component (dihydrolipoamide succinyltransferase): sucB (BUAP5A_297).
  Enzyme N6-(dihydrolipoyl)lysine => Enzyme N6-(lipoyl)lysine. Enzyme N6-(dihydrolipoyl)lysine + NAD+ <=> Enzyme N6-(lipoyl)lysine + NADH + H+ (R07618, EC 1.8.1.4). Catalysed by dihydrolipoyl dehydrogenase: lpdA (BUAP5A_204).

Name of this pathway: Lysine degradation - Buchnera aphidicola 5A (Acyrthosiphon pisum)
KEGG pathway bap00310
Class: Metabolism > Amino acid metabolism
